Cornified envelope formation - Sphingopyxis sp. USTB-05
KEGG pathway spus04382
Organism: Sphingopyxis sp. USTB-05 (Prokaryotes > Bacteria > Alphaproteobacteria > Sphingopyxis)
The steps and any description are KEGG's general ones. This genome's genes are matched to them by orthology.
Only part of this genome's gene assignments is listed here.
Class: Organismal Systems > Development and regeneration

Genes
* hutH (KEC45_14095): histidine ammonia-lyase [K01745; EC 4.3.1.3]
